Glutathione metabolism in Oscillibacter valericigenes (strain DSM 18026 / NBRC 101213 / Sjm18-20)
Subsystem of Path2Models BMID000000141201, a genome-scale metabolic model of Oscillibacter valericigenes (strain DSM 18026 / NBRC 101213 / Sjm18-20). It holds 16 reactions and 10 genes.
The model assigns no subsystems; reactions are grouped by the KEGG pathway of their KEGG reaction, so a group may be only a fragment of its pathway. Arrows are two-way because the pipeline did not curate directions.

1. S-adenosylmethioninamine:spermidine 3-aminopropyltransferase, EC 2.5.1.16, 2.5.1.22
   H(+) + 5'-S-methyl-5'-thioadenosine + spermine(4+) <=> spermidine(3+) + S-adenosylmethioninaminium  (intracellular)
   Genes: OBV_12660

2. S-adenosylmethioninamine:putrescine 3-aminopropyltransferase, EC 2.5.1.16
   H(+) + spermidine(3+) + 5'-S-methyl-5'-thioadenosine <=> putrescine + S-adenosylmethioninaminium  (intracellular)
   Genes: OBV_12660 or MetaCyc_GJWX_1285_MONOMER

3. S-adenosylmethioninamine:cadaverine 3-aminopropyltransferase, EC 2.5.1.16
   H(+) + 5'-S-methyl-5'-thioadenosine + aminopropylcadaverine <=> S-adenosylmethioninaminium + cadaverine  (intracellular)
   Genes: OBV_12660

4. (5-Glutamyl)-peptide:amino-acid 5-glutamyltransferase, EC 2.3.2.2
   H2O + R-S-Glutathione <=> H(+) + R-S-Cysteinylglycine + L-glutamate  (intracellular)
   Genes: OBV_43440

5. R04951, EC 3.4.11.1, 3.4.11.2, 3.4.11.23, 3.4.13.-
   H2O + R-S-Cysteinylglycine <=> S-alkyl-L-cysteine + glycine  (intracellular)
   Genes: OBV_25660

6. L-cysteinylglycine dipeptidase, EC 3.4.11.1, 3.4.11.2, 3.4.11.23, 3.4.13.-, 3.4.13.18, 3.4.13.3
   H2O + L-cysteinylglycine <=> glycine + L-cysteine zwitterion  (intracellular)
   Genes: OBV_25660 or MetaCyc_GJWX_2605_MONOMER

7. glutathione gamma-glutamylaminopeptidase, EC 2.3.2.2, 3.4.11.4, 3.4.19.13
   H2O + glutathione <=> L-cysteinylglycine + L-glutamate  (intracellular)
   Genes: OBV_43440

8. glutathione:L-amino-acid 5-glutamyltransferase, EC 2.3.2.2
   H(+) + an L-amino acid + glutathione <=> 5-L-glutamyl amino acid + L-cysteinylglycine  (intracellular)
   Genes: OBV_43440 or MetaCyc_GJWX_4412_MONOMER

9. (5-L-Glutamyl)-L-amino-acid 5-glutamyltransferase (cyclizing), EC 2.3.2.4
   H(+) + an L-amino acid + 5-oxo-L-prolinate <=> 5-L-glutamyl amino acid  (intracellular)

10. 5-oxo-L-proline amidohydrolase (ATP-hydrolysing), EC 3.5.2.9
   2 H2O + ATP + 5-oxo-L-prolinate <=> H(+) + ADP + L-glutamate + phosphate  (intracellular)

11. Isocitrate:NADP+ oxidoreductase (decarboxylating), EC 1.1.1.42
   CO(2) + 2-oxoglutarate + NADPH <=> NADP(+) + isocitrate(3-)  (intracellular)
   Genes: OBV_33750

12. glutathione:NADP+ oxidoreductase, EC 1.6.4.2, 1.8.1.7
   H(+) + glutathione disulfide(2-) + NADPH <=> NADP(+) + 2 glutathione  (intracellular)
   Genes: MetaCyc_GJWX_2085_MONOMER

13. glutathione:hydrogen-peroxide oxidoreductase, EC 1.11.1.9
   hydrogen peroxide + 2 glutathione <=> glutathione disulfide(2-) + 2 H2O  (intracellular)
   Genes: OBV_40780 or MetaCyc_GJWX_4137_MONOMER

14. glutathione:lipid-hydroperoxide oxidoreductase, EC 1.11.1.12
   lipid + glutathione disulfide(2-) + 2 H2O <=> alkyl hydroperoxide + 2 glutathione  (intracellular)
   Genes: MetaCyc_GJWX_4137_MONOMER

15. D-glucose-6-phosphate:NADP+ 1-oxidoreductase, EC 1.1.1.49
   H(+) + 6-O-phosphono-D-glucono-1,5-lactone + NADPH <=> NADP(+) + beta-D-glucose 6-phosphate(2-)  (intracellular)

16. 6-phospho-D-gluconate:NADP+ 2-oxidoreductase (decarboxylating), EC 1.1.1.-, 1.1.1.44
   CO(2) + D-ribulose 5-phosphate(2-) + NADPH <=> 6-phosphonatooxy-D-gluconate + NADP(+)  (intracellular)